cdm-no_metals_controlContext_Model (extrevaro/e-merlin): Fatty Acid Degradation
Organism: Pseudomonas putida KT2440
3 reactions and 4 genes.
The model file names no subsystems; reactions are grouped by the subsystem or pathway that their identifiers have in BiGG, VMH, KEGG or MetaCyc, so a group may be only a fragment of its pathway.

- ATP C10H12N5O13P3 + Coenzyme A + Tetradecanoate (n-C14:0) -> AMP C10H12N5O7P + Diphosphate + Tetradecanoyl-CoA (n-C14:0CoA) in the cytosol. Fatty acid  CoA ligase  tetradecanoate, encoded by PP_4549 or PP_4550.
- (S)-3-Hydroxybutanoyl-CoA <-> (R)-3-Hydroxybutyryl-CoA in the cytosol. 3 hydroxyacyl CoA dehydratase  3 hydroxybutanoyl CoA, encoded by PP_2136.
- (R)-3-Hydroxybutyryl-CoA + H2O -> (R)-3-Hydroxybutanoate + Coenzyme A + H+ in the cytosol. R hydroxy acyl CoA thioesterase  C40, encoded by PP_4762.